Reference model reut: Methane Metabolism
Organism: Cupriavidus necator H16
1 reaction and 1 gene.

1. formaldehyde dehydrogenase, EC 1.1.1.284
   S-(Hydroxymethyl)glutathione + Nicotinamide adenine dinucleotide <-> H+ + Nicotinamide adenine dinucleotide -reduced + S-Formylglutathione  (cytosol)
   Genes: H16_B1195